One subsystem of Lactobacillus casei LcY (Tjmoutinho/Lactobacillus), a genome-scale metabolic model of Lacticaseibacillus casei LcY: 15 reactions and 30 genes.
The model file names no subsystems; reactions are grouped by the subsystem or pathway that their identifiers have in BiGG, VMH, KEGG or MetaCyc, so a group may be only a fragment of its pathway.

reaction | equation | compartment | EC | gene rule | PMID
UDPglucose 4-epimerase | UDP-glucose ⇌ UDP-galactose | cytosol | 5.1.3.2 | 1321951_._5_._peg_._2126 or 1321951_._5_._peg_._740 | -
UTP:alpha-D-galactose-1-phosphate uridylyltransferase | UTP + D-Galactose 1-phosphate ⇌ PPi + UDP-galactose | cytosol | 2.7.7.10 | 1321951_._5_._peg_._741 | -
a-galactosidase (stachyose) | H2O + Stachyose → Galactose + Melitose | cytosol | 3.2.1.22 | 1321951_._5_._peg_._1188 or 1321951_._5_._peg_._2206 or 1321951_._5_._peg_._2212 or 1321951_._5_._peg_._2321 or 1321951_._5_._peg_._2400 or 1321951_._5_._peg_._3094 or 1321951_._5_._peg_._874 | -
melibiose galactohydrolase | H2O + Melibiose ⇌ D-Glucose + Galactose | cytosol | 3.2.1.22 | 1321951_._5_._peg_._1188 or 1321951_._5_._peg_._2206 or 1321951_._5_._peg_._2212 or 1321951_._5_._peg_._2321 or 1321951_._5_._peg_._2400 or 1321951_._5_._peg_._3094 or 1321951_._5_._peg_._874 | -
ATP:D-galactose 1-phosphotransferase | ATP + Galactose ⇌ ADP + H+ + D-Galactose 1-phosphate | cytosol | 2.7.1.6 | 1321951_._5_._peg_._739 | -
Raffinose galactohydrolase | H2O + Melitose → Sucrose + Galactose | cytosol | 3.2.1.22 | 1321951_._5_._peg_._1188 or 1321951_._5_._peg_._2206 or 1321951_._5_._peg_._2212 or 1321951_._5_._peg_._2321 or 1321951_._5_._peg_._2400 or 1321951_._5_._peg_._3094 or 1321951_._5_._peg_._874 | -
sucrose glucohydrolase | H2O + Sucrose → D-Glucose + D-Fructose | cytosol | 3.2.1.10, 3.2.1.20, 3.2.1.48 | (1321951_._5_._peg_._1126 or 1321951_._5_._peg_._2810) or 1321951_._5_._peg_._2800 or (1321951_._5_._peg_._1982 or 1321951_._5_._peg_._2791 or 1321951_._5_._peg_._2901) | -
Lactose 6-phosphate 6-phosphogalactohydrolase | H2O + Lactose-6-phosphate → beta-D-Glucose + 6-Phospho-D-galactose | cytosol | 3.2.1.85 | 1321951_._5_._peg_._3099 or 1321951_._5_._peg_._737 | -
D-Galactose 6-phosphate ketol-isomerase | 6-Phospho-D-galactose ⇌ D-Tagatose 6-phosphate | cytosol | 5.3.1.26 | 1321951_._5_._peg_._754 or 1321951_._5_._peg_._753 | -
UTP:D-Tagatose 6-phosphate 1-phosphotransferase | UTP + D-Tagatose 6-phosphate ⇌ UDP + H+ + D-Tagatose 1,6-biphosphate | cytosol | 2.7.1.11 | 1321951_._5_._peg_._1363 | -
CTP:D-Tagatose 6-phosphate 1-phosphotransferase | CTP + D-Tagatose 6-phosphate ⇌ H+ + CDP + D-Tagatose 1,6-biphosphate | cytosol | 2.7.1.11 | 1321951_._5_._peg_._1363 | -
ATP:D-tagatose-6-phosphate 1-phosphotransferase | ATP + D-Tagatose 6-phosphate ⇌ ADP + H+ + D-Tagatose 1,6-biphosphate | cytosol | 2.7.1.11, 2.7.1.144, 2.7.1.56 | ((1321951_._5_._peg_._2786 or 1321951_._5_._peg_._751) and 1321951_._5_._peg_._1507) or 1321951_._5_._peg_._1521 or 1321951_._5_._peg_._1363 or 1321951_._5_._peg_._739 | -
ITP:D-Tagatose 6-phosphate 1-phosphotransferase | ITP + D-Tagatose 6-phosphate ⇌ H+ + IDP + D-Tagatose 1,6-biphosphate | cytosol | 2.7.1.11 | 1321951_._5_._peg_._1363 | -
D-tagatose 1,6-bisphosphate D-glyceraldehyde-3-phosphate-lyase (glycerone-phosphate-forming) | D-Tagatose 1,6-biphosphate ⇌ Glycerone-phosphate + Glyceraldehyde3-phosphate | cytosol | 4.1.2.40 | 1321951_._5_._peg_._2719 or 1321951_._5_._peg_._2912 or 1321951_._5_._peg_._2917 or 1321951_._5_._peg_._752 | -
rxn03838 | H2O + Manninotriose → Galactose + Melibiose | cytosol | 3.2.1.22 | 1321951_._5_._peg_._1188 or 1321951_._5_._peg_._2206 or 1321951_._5_._peg_._2212 or 1321951_._5_._peg_._2321 or 1321951_._5_._peg_._2400 or 1321951_._5_._peg_._3094 or 1321951_._5_._peg_._874 | -

Subsystem: Galactose metabolism